A KEGG organism pathway
Organism: Columba livia (rock pigeon) (Eukaryotes > Animals > Birds > other Neoaves) (part 4 of 12)
Genes are placed on KEGG's reference pathway by orthology. The organism may not use every step.

Reaction sequence 49:
4) 1,2-Diacyl-sn-glycerol <=> Triacylglycerol. Triacylglycerol + CoA <=> 1,2-Diacyl-sn-glycerol + Acyl-CoA (R02251, EC 2.3.1.20). Catalysed by diacylglycerol O-acyltransferase 2: 102085339, DGAT2 (102087439).

Reaction sequence 50:
1) D-Fructose 6-phosphate <=> D-Glucosamine 6-phosphate. L-Glutamine + D-Fructose 6-phosphate <=> L-Glutamate + D-Glucosamine 6-phosphate (R00768, EC 2.6.1.16). Catalysed by glutamine---fructose-6-phosphate transaminase (isomerizing): GFPT1 (102085883), GFPT2 (102091859).
2) D-Glucosamine 6-phosphate <=> N-Acetyl-D-glucosamine 6-phosphate. Acetyl-CoA + D-Glucosamine 6-phosphate <=> CoA + N-Acetyl-D-glucosamine 6-phosphate (R02058, EC 2.3.1.4). Catalysed by glucosamine-phosphate N-acetyltransferase: GNPNAT1 (102086976).
3) N-Acetyl-D-glucosamine 6-phosphate <=> N-Acetyl-alpha-D-glucosamine 1-phosphate (R08193, EC 5.4.2.3). Catalysed by phosphoacetylglucosamine mutase: PGM3 (102096804).
4) N-Acetyl-alpha-D-glucosamine 1-phosphate <=> UDP-N-acetyl-alpha-D-glucosamine. UTP + N-Acetyl-alpha-D-glucosamine 1-phosphate <=> Diphosphate + UDP-N-acetyl-alpha-D-glucosamine (R00416, EC 2.7.7.23). Catalysed by UDP-N-acetylglucosamine/UDP-N-acetylgalactosamine diphosphorylase: UAP1L1 (102083611), UAP1 (102097917).

Reaction sequence 51:
1) L-Ornithine <=> L-Glutamate 5-semialdehyde. L-Ornithine + 2-Oxoglutarate <=> L-Glutamate 5-semialdehyde + L-Glutamate (R00667, EC 2.6.1.13). Catalysed by ornithine--oxo-acid transaminase: OAT (102094307).
2) L-Glutamate 5-semialdehyde <=> (S)-1-Pyrroline-5-carboxylate. L-Glutamate 5-semialdehyde <=> (S)-1-Pyrroline-5-carboxylate + H2O (R03314). Non-enzymatic.
3) (S)-1-Pyrroline-5-carboxylate <=> L-Proline. L-Proline + NAD+ <=> (S)-1-Pyrroline-5-carboxylate + NADH + H+ (R01248, EC 1.5.1.2). Catalysed by pyrroline-5-carboxylate reductase: PYCR3 (102083612), PYCR1 (102093812). Alternatively: L-Proline + NADP+ <=> (S)-1-Pyrroline-5-carboxylate + NADPH + H+ (R01251, EC 1.5.1.2). Catalysed by pyrroline-5-carboxylate reductase: PYCR3, PYCR1.
4) L-Proline <=> (S)-1-Pyrroline-5-carboxylate. L-Proline + Quinone <=> (S)-1-Pyrroline-5-carboxylate + Hydroquinone (R01253, EC 1.5.5.2). Catalysed by proline dehydrogenase: PRODH (102086841).

Reaction sequence 52:
1) C22970 <=> C22971. C22970 + H2O <=> C22971 + Hexadecanoic acid (R13398, EC 3.-.-.-). Catalysed by GPI inositol-deacylase: PGAP1 (102094904).
2) C22971 <=> C22963. C22971 + H2O <=> C22963 + Ethanolamine phosphate (R13399, EC 3.1.-.-). Catalysed by ethanolamine phosphate phosphodiesterase: MPPE1 (102095859).
3) C22963 <=> C22964. C22963 + H2O <=> C22964 + Unsaturated fatty acid (R13394, EC 3.1.1.-). Catalysed by post-GPI attachment to proteins factor 3: PGAP3 (102093826).
4) C22964 <=> C22965. C22964 + Stearoyl-CoA <=> C22965 + CoA (R13396, EC 2.3.1.-). Catalysed by post-GPI attachment to proteins factor 2: PGAP2 (102089193).

Reaction sequence 53:
1) 3-Phospho-D-glycerate <=> 3-Phosphonooxypyruvate. 3-Phospho-D-glycerate + NAD+ <=> 3-Phosphonooxypyruvate + NADH + H+ (R01513, EC 1.1.1.95). Catalysed by D-3-phosphoglycerate dehydrogenase / 2-oxoglutarate reductase: PHGDH (102096230).
2) 3-Phosphonooxypyruvate <=> O-Phospho-L-serine. O-Phospho-L-serine + 2-Oxoglutarate <=> 3-Phosphonooxypyruvate + L-Glutamate (R04173, EC 2.6.1.52). Catalysed by phosphoserine aminotransferase: PSAT1 (102085805).
3) O-Phospho-L-serine <=> L-Serine. O-Phospho-L-serine + H2O <=> L-Serine + Orthophosphate (R00582, EC 3.1.3.3). Catalysed by phosphoserine phosphatase: PSPH (102085080).

Reaction sequence 54:
1) L-Glutamate <=> 4-Aminobutanoate. L-Glutamate <=> 4-Aminobutanoate + CO2 (R00261, EC 4.1.1.15). Catalysed by glutamate decarboxylase: GAD2 (102086880), GAD1 (102096407).
2) 4-Aminobutanoate <=> Succinate semialdehyde. 4-Aminobutanoate + 2-Oxoglutarate <=> Succinate semialdehyde + L-Glutamate (R01648, EC 2.6.1.19). Catalysed by 4-aminobutyrate aminotransferase / (S)-3-amino-2-methylpropionate transaminase: ABAT (102086859).
3) Succinate semialdehyde <=> Succinate. Succinate semialdehyde + NAD+ + H2O <=> Succinate + NADH + H+ (R00713, EC 1.2.1.24). Catalysed by succinate-semialdehyde dehydrogenase: ALDH5A1 (102091200).

Reaction sequence 55:
1) Dimethylallyl diphosphate + Isopentenyl diphosphate <=> Geranyl diphosphate. Dimethylallyl diphosphate + Isopentenyl diphosphate <=> Diphosphate + Geranyl diphosphate (R01658, EC 2.5.1.1). Catalysed by farnesyl diphosphate synthase: FDPS (102090748); geranylgeranyl diphosphate synthase, type III: GGPS1 (102094057).
2) Geranyl diphosphate + Isopentenyl diphosphate <=> trans,trans-Farnesyl diphosphate. Geranyl diphosphate + Isopentenyl diphosphate <=> Diphosphate + trans,trans-Farnesyl diphosphate (R02003, EC 2.5.1.10). Catalysed by farnesyl diphosphate synthase: FDPS; geranylgeranyl diphosphate synthase, type III: GGPS1.
3) trans,trans-Farnesyl diphosphate + Isopentenyl diphosphate <=> Geranylgeranyl diphosphate. trans,trans-Farnesyl diphosphate + Isopentenyl diphosphate <=> Diphosphate + Geranylgeranyl diphosphate (R02061, EC 2.5.1.29). Catalysed by geranylgeranyl diphosphate synthase, type III: GGPS1.

Reaction sequence 56:
1) 1D-myo-Inositol 1,3,4-trisphosphate <=> 1D-myo-Inositol 1,3,4,6-tetrakisphosphate. ATP + 1D-myo-Inositol 1,3,4-trisphosphate <=> ADP + 1D-myo-Inositol 1,3,4,6-tetrakisphosphate (R03429, EC 2.7.1.159). Catalysed by inositol-1,3,4-trisphosphate 5/6-kinase / inositol-tetrakisphosphate 1-kinase: ITPK1 (102088692).
2) 1D-myo-Inositol 1,3,4,6-tetrakisphosphate <=> 1D-myo-Inositol 1,3,4,5,6-pentakisphosphate. ATP + 1D-myo-Inositol 1,3,4,6-tetrakisphosphate <=> ADP + 1D-myo-Inositol 1,3,4,5,6-pentakisphosphate (R03478, EC 2.7.1.140). Catalysed by inositol-polyphosphate multikinase: IPMK (102098297).
3) 1D-myo-Inositol 1,3,4,5,6-pentakisphosphate <=> Phytic acid. Phytic acid + ADP <=> 1D-myo-Inositol 1,3,4,5,6-pentakisphosphate + ATP (R05202, EC 2.7.1.158). Catalysed by inositol-pentakisphosphate 2-kinase: IPPK (102089388).

Reaction sequence 57:
1) (Gal)2 (GlcA)1 (Xyl)1 (Ser)1 <=> (Gal)2 (GalNAc)1 (GlcA)1 (Xyl)1 (Ser)1. UDP-N-acetyl-D-galactosamine + G00157 <=> UDP + G00158 (R05929, EC 2.4.1.174). Catalysed by chondroitin sulfate N-acetylgalactosaminyltransferase 1/2: CSGALNACT1 (102088612), CSGALNACT2 (102097544).
2) (Gal)2 (GalNAc)1 (GlcA)1 (Xyl)1 (Ser)1 <=> (Gal)2 (GalNAc)1 (GlcA)2 (Xyl)1 (Ser)1. UDP-D-glucuronate + G00158 <=> UDP + G00159 (R05931, EC 2.4.1.226). Catalysed by chondroitin polymerizing factor: CHPF (102088360); chondroitin polymerizing factor 2: CHPF2 (102085164); chondroitin sulfate synthase: CHSY1 (102090190), CHSY3 (102091017).
3) (Gal)2 (GalNAc)1 (GlcA)2 (Xyl)1 (Ser)1 <=> (Gal)2 (GalNAc)2 (GlcA)2 (Xyl)1 (Ser)1. UDP-N-acetyl-D-galactosamine + G00159 <=> UDP + G00160 (R05932, EC 2.4.1.175). Catalysed by chondroitin polymerizing factor: CHPF; chondroitin sulfate synthase: CHSY1, CHSY3.

Reaction sequence 58:
1) (Gal)2 (GlcA)1 (Xyl)1 (Ser)1 <=> (Gal)2 (GlcA)1 (GlcNAc)1 (Xyl)1 (Ser)1. UDP-N-acetyl-D-glucosamine + G00157 <=> UDP + G00162 (R05930, EC 2.4.1.223). Catalysed by alpha-1,4-N-acetylglucosaminyltransferase EXTL2: EXTL2 (102085730); alpha-1,4-N-acetylglucosaminyltransferase EXTL3: EXTL3 (102088676).
2) (Gal)2 (GlcA)1 (GlcNAc)1 (Xyl)1 (Ser)1 <=> (Gal)2 (GlcA)2 (GlcNAc)1 (Xyl)1 (Ser)1. UDP-D-glucuronate + G00162 <=> UDP + G00163 (R05935, EC 2.4.1.225). Catalysed by glucuronyl/N-acetylglucosaminyl transferase EXT1: EXTL1 (102084082), EXT1 (102091811); glucuronyl/N-acetylglucosaminyl transferase EXT2: EXT2 (102085197).
3) (Gal)2 (GlcA)2 (GlcNAc)1 (Xyl)1 (Ser)1 <=> (Gal)2 (GlcA)2 (GlcNAc)2 (Xyl)1 (Ser)1. UDP-N-acetyl-D-glucosamine + G00163 <=> UDP + G00164 (R05936, EC 2.4.1.224). Catalysed by alpha-1,4-N-acetylglucosaminyltransferase EXTL3: EXTL3.

Reaction sequence 59:
1) L-Arginine <=> Guanidinoacetate. L-Arginine + Glycine <=> L-Ornithine + Guanidinoacetate (R00565, EC 2.1.4.1). Catalysed by glycine amidinotransferase: GATM (102083453).
2) Guanidinoacetate <=> Creatine. S-Adenosyl-L-methionine + Guanidinoacetate <=> S-Adenosyl-L-homocysteine + Creatine (R01883, EC 2.1.1.2). Catalysed by guanidinoacetate N-methyltransferase: GAMT (102093632).
3) Creatine <=> Phosphocreatine. ATP + Creatine <=> ADP + Phosphocreatine (R01881, EC 2.7.3.2). Catalysed by creatine kinase: CKB (102083620), 102084371, CKMT2 (102092253); creatine kinase M-type: 102085778.
4) Phosphocreatine <=> Creatinine. Phosphocreatine <=> Creatinine + Orthophosphate (R07420). Non-enzymatic.

Reaction sequence 60:
1) L-Glutamate <=> L-Glutamyl 5-phosphate. ATP + L-Glutamate <=> ADP + L-Glutamyl 5-phosphate (R00239, EC 2.7.2.11). Catalysed by delta-1-pyrroline-5-carboxylate synthetase: ALDH18A1 (102091714).
2) L-Glutamyl 5-phosphate <=> L-Glutamate 5-semialdehyde. L-Glutamate 5-semialdehyde + Orthophosphate + NADP+ <=> L-Glutamyl 5-phosphate + NADPH + H+ (R03313, EC 1.2.1.41). Catalysed by delta-1-pyrroline-5-carboxylate synthetase: ALDH18A1.
3) L-Glutamate 5-semialdehyde <=> (S)-1-Pyrroline-5-carboxylate. L-Glutamate 5-semialdehyde <=> (S)-1-Pyrroline-5-carboxylate + H2O (R03314). Non-enzymatic.
4) (S)-1-Pyrroline-5-carboxylate <=> L-Proline. Reaction R01251 (PYCR3, PYCR1), as in step 3 of reaction sequence 51.

Reaction sequence 61:
1) Triacylglycerol <=> 1,2-Diacyl-sn-glycerol. Triacylglycerol + H2O <=> 1,2-Diacyl-sn-glycerol + Fatty acid (R02250, EC 3.1.1.3). Catalysed by bile salt-stimulated lipase: 102095721; pancreatic triacylglycerol lipase: 102097103; pancreatic lipase-related protein 3: 102085991, 102086168; patatin-like phospholipase domain-containing protein 2: 102085397, PNPLA2 (102093271); hepatic triacylglycerol lipase: LIPC (102086061); endothelial lipase: LIPG (102091212).
2) 1,2-Diacyl-sn-glycerol <=> 1-Acylglycerol. 1,2-Diacyl-sn-glycerol + H2O <=> 1-Acylglycerol + Fatty acid (R02687, EC 3.1.1.3). Catalysed by bile salt-stimulated lipase: 102095721; pancreatic triacylglycerol lipase: 102097103; pancreatic lipase-related protein 3: 102085991, 102086168; patatin-like phospholipase domain-containing protein 2: 102085397, PNPLA2; hepatic triacylglycerol lipase: LIPC; endothelial lipase: LIPG.
3) 1-Acylglycerol <=> Glycerol. 1-Acylglycerol + H2O <=> Glycerol + Fatty acid (R01351, EC 3.1.1.23). Catalysed by acylglycerol lipase: MGLL (102086788).

Reaction sequence 62:
1) Choline <=> Betaine aldehyde. Choline + Acceptor <=> Betaine aldehyde + Reduced acceptor (R01025, EC 1.1.99.1). Catalysed by choline dehydrogenase: CHDH (102089905).
2) Betaine aldehyde <=> Betaine. Betaine aldehyde + NAD+ + H2O <=> Betaine + NADH + 2 H+ (R02565, EC 1.2.1.8). Catalysed by aldehyde dehydrogenase family 7 member A1: ALDH7A1 (102091436). Alternatively: Betaine aldehyde + NADP+ + H2O <=> Betaine + NADPH + 2 H+ (R02566, EC 1.2.1.8). Catalysed by aldehyde dehydrogenase family 7 member A1: ALDH7A1.

Reaction sequence 63:
1) Lactosylceramide <=> GM3. CMP-N-acetylneuraminate + Lactosylceramide <=> CMP + GM3 (R05937, EC 2.4.3.9). Catalysed by lactosylceramide alpha-2,3-sialyltransferase (sialyltransferase 9): ST3GAL5 (102084795).
2) GM3 <=> GD3. CMP-N-acetylneuraminate + GM3 <=> CMP + GD3 (R05940, EC 2.4.3.8). Catalysed by alpha-N-acetylneuraminate alpha-2,8-sialyltransferase (sialyltransferase 8A): ST8SIA1 (102093502).
3) GD3 <=> GT3. CMP-N-acetylneuraminate + GD3 <=> CMP + GT3 (R05947, EC 2.4.3.8). Catalysed by alpha-N-acetyl-neuraminate alpha-2,8-sialyltransferase (sialyltransferase 8E): ST8SIA5 (102084829); alpha-N-acetylneuraminate alpha-2,8-sialyltransferase (sialyltransferase 8A): ST8SIA1.

Reaction sequence 64:
1) Choline <=> Choline phosphate. ATP + Choline <=> ADP + Choline phosphate (R01021, EC 2.7.1.32). Catalysed by choline/ethanolamine kinase: CHKB (102094301), CHKA (102094605).
2) Choline phosphate <=> CDP-choline. CTP + Choline phosphate <=> Diphosphate + CDP-choline (R01890, EC 2.7.7.15). Catalysed by choline-phosphate cytidylyltransferase: PCYT1B (102098473), PCYT1A (102098863).
3) CDP-choline <=> Phosphatidylcholine. CDP-choline + 1,2-Diacyl-sn-glycerol <=> CMP + Phosphatidylcholine (R01321, EC 2.7.8.2). Catalysed by diacylglycerol cholinephosphotransferase: CHPT1 (102086581); choline/ethanolamine phosphotransferase: CEPT1 (102084659).

Reaction sequence 65:
1) Phosphatidylethanolamine <=> Phosphatidyl-N-methylethanolamine. S-Adenosyl-L-methionine + Phosphatidylethanolamine <=> S-Adenosyl-L-homocysteine + Phosphatidyl-N-methylethanolamine (R02056, EC 2.1.1.17). Catalysed by phosphatidylethanolamine/phosphatidyl-N-methylethanolamine N-methyltransferase: PEMT (102098836).
2) Phosphatidyl-N-methylethanolamine <=> Phosphatidyl-N-dimethylethanolamine. S-Adenosyl-L-methionine + Phosphatidyl-N-methylethanolamine <=> S-Adenosyl-L-homocysteine + Phosphatidyl-N-dimethylethanolamine (R03424, EC 2.1.1.71). Catalysed by phosphatidylethanolamine/phosphatidyl-N-methylethanolamine N-methyltransferase: PEMT.
3) Phosphatidyl-N-dimethylethanolamine <=> Phosphatidylcholine. S-Adenosyl-L-methionine + Phosphatidyl-N-dimethylethanolamine <=> S-Adenosyl-L-homocysteine + Phosphatidylcholine (R01320, EC 2.1.1.71). Catalysed by phosphatidylethanolamine/phosphatidyl-N-methylethanolamine N-methyltransferase: PEMT.

Reaction sequence 66:
1) Ethanolamine <=> Ethanolamine phosphate. ATP + Ethanolamine <=> ADP + Ethanolamine phosphate (R01468, EC 2.7.1.82). Catalysed by ethanolamine kinase: ETNK1 (102087967), ETNK2 (102092061); choline/ethanolamine kinase: CHKB, CHKA.
2) Ethanolamine phosphate <=> CDP-ethanolamine. CTP + Ethanolamine phosphate <=> Diphosphate + CDP-ethanolamine (R02038, EC 2.7.7.14). Catalysed by ethanolamine-phosphate cytidylyltransferase: PCYT2 (102086607).
3) CDP-ethanolamine <=> Phosphatidylethanolamine. CDP-ethanolamine + 1,2-Diacyl-sn-glycerol <=> CMP + Phosphatidylethanolamine (R02057, EC 2.7.8.1). Catalysed by ethanolaminephosphotransferase: 102084222, SELENOI (102087192); choline/ethanolamine phosphotransferase: CEPT1.

Reaction sequence 67 (genes listed for only part of it):
1) D-Glucose 1-phosphate <=> UDP-glucose. Reaction R00289 (UGP2), as in step 1 of reaction sequence 18.
2) UDP-glucose <=> Amylose. UDP-glucose + Amylose <=> UDP + Amylose (R00292, EC 2.4.1.11). Catalysed by glycogen synthase: GYS2 (102095088); glycogenin: GYG2 (102093487), GYG1 (102093817).
3) From the substrate of step 1: D-Glucose 1-phosphate <=> ADP-glucose. Reaction R00948. No gene is listed for this step.
4) ADP-glucose <=> Amylose. Reaction R02421. No gene is listed for this step.
5) Amylose <=> Starch (R02110, EC 2.4.1.18). Catalysed by 1,4-alpha-glucan branching enzyme: GBE1 (102090139).

Reaction sequence 68:
1) Octanoyl-[acp] <=> [Glycine cleavage system H]-N6-octanoyl-L-lysine. Octanoyl-[acp] + Glycine cleavage system H <=> [Glycine cleavage system H]-N6-octanoyl-L-lysine + Acyl-carrier protein (R12428, EC 2.3.1.181). Catalysed by lipoyl(octanoyl) transferase 2: LIPT2 (110355972).
2) [Glycine cleavage system H]-N6-octanoyl-L-lysine <=> Dihydrolipoylprotein. [Glycine cleavage system H]-N6-octanoyl-L-lysine + [Fe-S] cluster scaffold protein carrying a [4Fe-4S]2+ cluster + 2 S-Adenosyl-L-methionine + 2 Reduced [2Fe-2S] ferredoxin + 8 H+ <=> Dihydrolipoylprotein + [Fe-S] cluster scaffold protein + 2 Hydrogen sulfide + 4 Fe2+ + 2 L-Methionine + 2 5'-Deoxyadenosine + 2 Oxidized [2Fe-2S] ferredoxin (R12424, EC 2.8.1.8). Catalysed by lipoyl synthase: LIAS (102084456).
3) Dihydrolipoylprotein <=> Enzyme N6-(dihydrolipoyl)lysine. Dihydrolipoylprotein + Lipoyl-carrier protein E2 <=> Glycine cleavage system H + Enzyme N6-(dihydrolipoyl)lysine (R12432, EC 2.3.1.204). Catalysed by lipoyltransferase 1: LIPT1 (102084584).

Reaction sequence 69:
1) Betaine <=> N,N-Dimethylglycine. Betaine + L-Homocysteine <=> N,N-Dimethylglycine + L-Methionine (R02821, EC 2.1.1.5). Catalysed by betaine-homocysteine S-methyltransferase: 102097034.
2) N,N-Dimethylglycine <=> Sarcosine. N,N-Dimethylglycine + Tetrahydrofolate + Electron-transferring flavoprotein <=> Sarcosine + 5,10-Methylenetetrahydrofolate + Reduced electron-transferring flavoprotein (R01565, EC 1.5.8.4). Catalysed by dimethylglycine dehydrogenase: DMGDH (102091750).
3) Sarcosine <=> Glycine. Sarcosine + Tetrahydrofolate + Electron-transferring flavoprotein <=> Glycine + 5,10-Methylenetetrahydrofolate + Reduced electron-transferring flavoprotein (R00611, EC 1.5.8.3). Catalysed by sarcosine dehydrogenase: SARDH (102089708).

Reaction sequence 70:
1) D-Mannose <=> D-Mannose 6-phosphate. ATP + D-Mannose <=> ADP + D-Mannose 6-phosphate (R01326, EC 2.7.1.1). Catalysed by hexokinase: HK3, HK1, 102088949, 102090555.
2) D-Mannose 6-phosphate <=> D-Mannose 1-phosphate (R01818, EC 5.4.2.8). Catalysed by phosphomannomutase: PMM2 (102086674), PMM1 (102087193).
3) D-Mannose 1-phosphate <=> GDP-mannose. GTP + D-Mannose 1-phosphate <=> Diphosphate + GDP-mannose (R00885, EC 2.7.7.13). Catalysed by mannose-1-phosphate guanylyltransferase: GMPPB (102087589), GMPPA (102087919).

Reaction sequence 71 (genes listed for only part of it):
1) Putrescine <=> N-Acetylputrescine. Reaction R01156. No gene is listed for this step.
2) N-Acetylputrescine <=> N4-Acetylaminobutanal. N-Acetylputrescine + H2O + Oxygen <=> N4-Acetylaminobutanal + Ammonia + Hydrogen peroxide (R04025, EC 1.4.3.4). Catalysed by monoamine oxidase: 102088179, 102088495.
3) N4-Acetylaminobutanal <=> 4-Acetamidobutanoate. N4-Acetylaminobutanal + NAD+ + H2O <=> 4-Acetamidobutanoate + NADH + H+ (R05050, EC 1.2.1.3). Catalysed by aldehyde dehydrogenase (NAD+): 102085205, 102085381, ALDH2 (102097498); aldehyde dehydrogenase family 9 member A1: ALDH9A1 (102087254); aldehyde dehydrogenase family 7 member A1: ALDH7A1.
4) 4-Acetamidobutanoate <=> 4-Aminobutanoate. Reaction R01987. No gene is listed for this step.

Reaction sequence 72:
1) N-Acylsphingosine <=> Glucosylceramide. UDP-glucose + N-Acylsphingosine <=> UDP + Glucosylceramide (R01497, EC 2.4.1.80). Catalysed by ceramide glucosyltransferase: UGCG (102093707).
2) Glucosylceramide <=> Lactosylceramide. Glucosylceramide + UDP-alpha-D-galactose <=> Lactosylceramide + UDP (R03354, EC 2.4.1.274). Catalysed by beta-1,4-galactosyltransferase 6: B4GALT6 (102095761); beta-1,4-galactosyltransferase 5: B4GALT5 (102094654).

Reaction sequence 73:
1) L-Glutamate <=> gamma-L-Glutamyl-L-cysteine. ATP + L-Glutamate + L-Cysteine <=> ADP + Orthophosphate + gamma-L-Glutamyl-L-cysteine (R00894, EC 6.3.2.2). Catalysed by glutamate---cysteine ligase catalytic subunit: GCLC (102090846); glutamate---cysteine ligase regulatory subunit: GCLM (102090933).
2) gamma-L-Glutamyl-L-cysteine <=> Glutathione. ATP + gamma-L-Glutamyl-L-cysteine + Glycine <=> ADP + Orthophosphate + Glutathione (R00497, EC 6.3.2.3). Catalysed by glutathione synthase: GSS (102088498).

Reaction sequence 74:
1) Sphingosine <=> Sphingosine 1-phosphate. Sphingosine + ATP <=> Sphingosine 1-phosphate + ADP (R01926, EC 2.7.1.91). Catalysed by sphingosine kinase: SPHK1 (102093489).
2) Sphingosine 1-phosphate <=> Ethanolamine phosphate. Sphingosine 1-phosphate <=> Ethanolamine phosphate + Hexadecenal (R06516, EC 4.1.2.27). Catalysed by sphinganine-1-phosphate aldolase: SGPL1 (102090294).

Reaction sequence 75:
1) Lactosylceramide <=> Globotriaosylceramide. UDP-D-galactose + Lactosylceramide <=> UDP + Globotriaosylceramide (R05960, EC 2.4.1.228). Catalysed by lactosylceramide 4-alpha-galactosyltransferase: 102083490, 102086854, 102098242, 102098421, 102098604, 102098778, 102098963.
2) Globotriaosylceramide <=> Globoside. UDP-N-acetyl-D-galactosamine + Globotriaosylceramide <=> UDP + Globoside (R05962, EC 2.4.1.79). Catalysed by galactosylgalactosylglucosylceramide beta-D-acetylgalactosaminyltransferase: B3GALNT1 (102087526).

Reaction sequence 76:
1) Lactosylceramide <=> Lc3Cer. UDP-N-acetyl-D-glucosamine + Lactosylceramide <=> UDP + Lc3Cer (R05971, EC 2.4.1.206). Catalysed by beta-1,3-N-acetylglucosaminyltransferase 5: B3GNT5 (102087227).
2) Lc3Cer <=> Lc4Cer. UDP-D-galactose + Lc3Cer <=> UDP + Lc4Cer (R06006, EC 2.4.1.86). Catalysed by beta-1,3-galactosyltransferase 5: B3GALT5 (102085825); beta-1,3-galactosyltransferase 1: B3GALT1 (102093422); beta-1,3-galactosyltransferase 2: 102089471, B3GALT2 (102092086).

Reaction sequence 77:
1) Starch <=> D-Glucose 1-phosphate. Starch + Orthophosphate <=> Amylose + D-Glucose 1-phosphate (R02111, EC 2.4.1.1). Catalysed by glycogen phosphorylase: PYGL (102088373), 102096032; glycogen debranching enzyme: AGL (102084204).
2) D-Glucose 1-phosphate <=> D-Glucose 6-phosphate (R08639, EC 5.4.2.2). Catalysed by phosphoglucomutase: PGM1 (102098032).

Reaction sequence 78:
1) GDP-mannose <=> GDP-4-dehydro-6-deoxy-D-mannose. GDP-mannose <=> GDP-4-dehydro-6-deoxy-D-mannose + H2O (R00888, EC 4.2.1.47). Catalysed by GDPmannose 4,6-dehydratase: GMDS (102095339).
2) GDP-4-dehydro-6-deoxy-D-mannose <=> GDP-L-fucose. GDP-L-fucose + NADP+ <=> GDP-4-dehydro-6-deoxy-D-mannose + NADPH + H+ (R05692, EC 1.1.1.271). Catalysed by GDP-L-fucose synthase: 102087495.

Reaction sequence 79:
1) L-Fucose <=> L-Fucose 1-phosphate. ATP + L-Fucose <=> ADP + L-Fucose 1-phosphate (R03161, EC 2.7.1.52). Catalysed by fucokinase: FCSK (102092541).
2) L-Fucose 1-phosphate <=> GDP-L-fucose. GTP + L-Fucose 1-phosphate <=> Diphosphate + GDP-L-fucose (R01951, EC 2.7.7.30). Catalysed by fucose-1-phosphate guanylyltransferase: FPGT (102093057).

Reaction sequence 80 (genes listed for only part of it):
1) Cholesterol <=> 7alpha-Hydroxycholesterol. Cholesterol + Oxygen + [Reduced NADPH---hemoprotein reductase] <=> 7alpha-Hydroxycholesterol + [Oxidized NADPH---hemoprotein reductase] + H2O (R01463, EC 1.14.14.23). Catalysed by cholesterol 7alpha-monooxygenase: 102098419.
2) 7alpha-Hydroxycholesterol <=> 7alpha-Hydroxycholest-4-en-3-one. 7alpha-Hydroxycholesterol + NAD+ <=> 7alpha-Hydroxycholest-4-en-3-one + NADH + H+ (R04263, EC 1.1.1.181). Catalysed by cholest-5-ene-3beta,7alpha-diol 3beta-dehydrogenase: HSD3B7 (102094713).
3) 7alpha-Hydroxycholest-4-en-3-one <=> 4-Cholesten-7alpha,12alpha-diol-3-one. 7alpha-Hydroxycholest-4-en-3-one + [Reduced NADPH---hemoprotein reductase] + Oxygen <=> 4-Cholesten-7alpha,12alpha-diol-3-one + [Oxidized NADPH---hemoprotein reductase] + H2O (R04826, EC 1.14.14.139). Catalysed by sterol 12-alpha-hydroxylase: 102083443.
4) 4-Cholesten-7alpha,12alpha-diol-3-one <=> 7alpha,12alpha-Dihydroxy-5beta-cholestan-3-one. 7alpha,12alpha-Dihydroxy-5beta-cholestan-3-one + NADP+ <=> 4-Cholesten-7alpha,12alpha-diol-3-one + NADPH + H+ (R04823, EC 1.3.1.3). Catalysed by 3-oxo-5-beta-steroid 4-dehydrogenase: AKR1D1 (102085311).
5) 7alpha,12alpha-Dihydroxy-5beta-cholestan-3-one <=> 3alpha,7alpha,12alpha-Trihydroxy-5beta-cholestane. Reaction R04824 or R04825. No gene is listed for this step.
6) 3alpha,7alpha,12alpha-Trihydroxy-5beta-cholestane <=> 3alpha,7alpha,12alpha,26-Tetrahydroxy-5beta-cholestane. 3alpha,7alpha,12alpha-Trihydroxy-5beta-cholestane + Oxygen + 2 H+ + 2 Reduced adrenal ferredoxin <=> 3alpha,7alpha,12alpha,26-Tetrahydroxy-5beta-cholestane + H2O + 2 Oxidized adrenal ferredoxin (R04807, EC 1.14.15.15). Catalysed by cholestanetriol 26-monooxygenase: 102085729.
7) 3alpha,7alpha,12alpha,26-Tetrahydroxy-5beta-cholestane <=> 3alpha,7alpha,12alpha-Trihydroxy-5beta-cholestan-26-al (R08759, EC 1.14.15.15). Catalysed by cholestanetriol 26-monooxygenase: 102085729.
8) 3alpha,7alpha,12alpha-Trihydroxy-5beta-cholestan-26-al <=> 3alpha,7alpha,12alpha-Trihydroxy-5beta-cholestanoate. 3alpha,7alpha,12alpha-Trihydroxy-5beta-cholestan-26-al + Oxygen + 2 H+ + 2 Reduced adrenal ferredoxin <=> 3alpha,7alpha,12alpha-Trihydroxy-5beta-cholestanoate + H2O + 2 Oxidized adrenal ferredoxin (R08761, EC 1.14.15.15). Catalysed by cholestanetriol 26-monooxygenase: 102085729.
9) 3alpha,7alpha,12alpha-Trihydroxy-5beta-cholestanoate <=> (25R)-3alpha,7alpha,12alpha-Trihydroxy-5beta-cholestan-26-oyl-CoA. Reaction R08733. No gene is listed for this step.
10) (25R)-3alpha,7alpha,12alpha-Trihydroxy-5beta-cholestan-26-oyl-CoA <=> (25S)-3alpha,7alpha,12alpha-Trihydroxy-5beta-cholestan-26-oyl-CoA (R08734, EC 5.1.99.4). Catalysed by alpha-methylacyl-CoA racemase: AMACR (102088011).
11) (25S)-3alpha,7alpha,12alpha-Trihydroxy-5beta-cholestan-26-oyl-CoA <=> (24E)-3alpha,7alpha,12alpha-Trihydroxy-5beta-cholest-24-enoyl-CoA. Reaction R08735 (ACOX2), as in step 1 of reaction sequence 17.
12) (24E)-3alpha,7alpha,12alpha-Trihydroxy-5beta-cholest-24-enoyl-CoA <=> (24R,25R)-3alpha,7alpha,12alpha,24-Tetrahydroxy-5beta-cholestanoyl-CoA. Reaction R04813 (HSD17B4), as in step 2 of reaction sequence 17.
13) (24R,25R)-3alpha,7alpha,12alpha,24-Tetrahydroxy-5beta-cholestanoyl-CoA <=> 3alpha,7alpha,12alpha-Trihydroxy-5beta-24-oxocholestanoyl-CoA. Reaction R04812 (HSD17B4), as in step 3 of reaction sequence 17.
14) 3alpha,7alpha,12alpha-Trihydroxy-5beta-24-oxocholestanoyl-CoA <=> Choloyl-CoA. Reaction R03719 (SCP2), as in step 4 of reaction sequence 17.
15) Choloyl-CoA <=> Cholic acid. Choloyl-CoA + H2O <=> Cholic acid + CoA (R07296, EC 3.1.2.27). Catalysed by bile acid-CoA:amino acid N-acyltransferase: 102094683; acyl-CoA thioesterase 8: ACOT8 (102088484).
16) From the product of step 2: 7alpha-Hydroxycholest-4-en-3-one <=> 7alpha-Hydroxy-5beta-cholestan-3-one. 7alpha-Hydroxy-5beta-cholestan-3-one + NADP+ <=> 7alpha-Hydroxycholest-4-en-3-one + NADPH + H+ (R04817, EC 1.3.1.3). Catalysed by 3-oxo-5-beta-steroid 4-dehydrogenase: AKR1D1.
17) 7alpha-Hydroxy-5beta-cholestan-3-one <=> 3alpha,7alpha-Dihydroxy-5beta-cholestane. Reaction R04818 or R04819. No gene is listed for this step.
18) 3alpha,7alpha-Dihydroxy-5beta-cholestane <=> 3alpha,7alpha,26-Trihydroxy-5beta-cholestane. 3alpha,7alpha-Dihydroxy-5beta-cholestane + Oxygen + 2 H+ + 2 Reduced adrenal ferredoxin <=> 3alpha,7alpha,26-Trihydroxy-5beta-cholestane + H2O + 2 Oxidized adrenal ferredoxin (R04806, EC 1.14.15.15). Catalysed by cholestanetriol 26-monooxygenase: 102085729.
19) 3alpha,7alpha,26-Trihydroxy-5beta-cholestane <=> 3alpha,7alpha-Dihydroxy-5beta-cholestan-26-al (R08758, EC 1.14.15.15). Catalysed by cholestanetriol 26-monooxygenase: 102085729.
20) 3alpha,7alpha-Dihydroxy-5beta-cholestan-26-al <=> 3alpha,7alpha-Dihydroxy-5beta-cholestanate. 3alpha,7alpha-Dihydroxy-5beta-cholestan-26-al + Oxygen + 2 H+ + 2 Reduced adrenal ferredoxin <=> 3alpha,7alpha-Dihydroxy-5beta-cholestanate + H2O + 2 Oxidized adrenal ferredoxin (R08760, EC 1.14.15.15). Catalysed by cholestanetriol 26-monooxygenase: 102085729.
21) 3alpha,7alpha-Dihydroxy-5beta-cholestanate <=> (25R)-3alpha,7alpha-Dihydroxy-5beta-cholestanoyl-CoA. Reaction R08738. No gene is listed for this step.
22) (25R)-3alpha,7alpha-Dihydroxy-5beta-cholestanoyl-CoA <=> (25S)-3alpha,7alpha-Dihydroxy-5beta-cholestanoyl-CoA (R08739, EC 5.1.99.4). Catalysed by alpha-methylacyl-CoA racemase: AMACR.
23) (25S)-3alpha,7alpha-Dihydroxy-5beta-cholestanoyl-CoA <=> (24E)-3alpha,7alpha-Dihydroxy-5beta-cholest-24-enoyl-CoA. Reaction R08740 (ACOX2), as in step 5 of reaction sequence 17.
24) (24E)-3alpha,7alpha-Dihydroxy-5beta-cholest-24-enoyl-CoA <=> (24R,25R)-3alpha,7alpha,24-Trihydroxy-5beta-cholestanoyl-CoA. Reaction R04809 (HSD17B4), as in step 6 of reaction sequence 17.
25) (24R,25R)-3alpha,7alpha,24-Trihydroxy-5beta-cholestanoyl-CoA <=> 3alpha,7alpha-Dihydroxy-5beta-24-oxocholestanoyl-CoA. Reaction R04810 (HSD17B4), as in step 7 of reaction sequence 17.
26) 3alpha,7alpha-Dihydroxy-5beta-24-oxocholestanoyl-CoA <=> Chenodeoxycholoyl-CoA. Reaction R04811 (SCP2), as in step 8 of reaction sequence 17.
27) Chenodeoxycholoyl-CoA <=> Chenodeoxycholate. Chenodeoxycholate + CoA <=> Chenodeoxycholoyl-CoA + H2O (R03974, EC 3.1.2.27). Catalysed by bile acid-CoA:amino acid N-acyltransferase: 102094683; acyl-CoA thioesterase 8: ACOT8.

Reaction sequence 81 (genes listed for only part of it):
1) trans,trans-Farnesyl diphosphate <=> Presqualene diphosphate. 2 trans,trans-Farnesyl diphosphate <=> Diphosphate + Presqualene diphosphate (R00702, EC 2.5.1.21). Catalysed by farnesyl-diphosphate farnesyltransferase: FDFT1 (102084937).
2) Presqualene diphosphate <=> Squalene. Presqualene diphosphate + NADPH + H+ <=> Diphosphate + Squalene + NADP+ (R02872, EC 2.5.1.21). Catalysed by farnesyl-diphosphate farnesyltransferase: FDFT1.
3) Squalene <=> (S)-2,3-Epoxysqualene. Squalene + Oxygen + [Reduced NADPH---hemoprotein reductase] <=> (S)-2,3-Epoxysqualene + [Oxidized NADPH---hemoprotein reductase] + H2O (R02874, EC 1.14.14.17). Catalysed by squalene monooxygenase: SQLE (102090054).
4) (S)-2,3-Epoxysqualene <=> Lanosterol (R03199, EC 5.4.99.7). Catalysed by lanosterol synthase: LSS (102092351).
5) Lanosterol <=> 4,4-Dimethyl-5alpha-cholesta-8,14,24-trien-3beta-ol. Lanosterol + 3 [Reduced NADPH---hemoprotein reductase] + 3 Oxygen <=> 4,4-Dimethyl-5alpha-cholesta-8,14,24-trien-3beta-ol + Formate + 3 [Oxidized NADPH---hemoprotein reductase] + 4 H2O (R05640, EC 1.14.14.154). Catalysed by sterol 14alpha-demethylase: 102092834.
6) 4,4-Dimethyl-5alpha-cholesta-8,14,24-trien-3beta-ol <=> 14-Demethyllanosterol. 14-Demethyllanosterol + NADP+ <=> 4,4-Dimethyl-5alpha-cholesta-8,14,24-trien-3beta-ol + NADPH + H+ (R05639, EC 1.3.1.70). Catalysed by Delta14-sterol reductase (lamin-B receptor): LBR (102088345).
7) 14-Demethyllanosterol <=> 4alpha-Methylzymosterol-4-carboxylate. 14-Demethyllanosterol + 6 Ferrocytochrome b5 + 3 Oxygen + 6 H+ <=> 4alpha-Methylzymosterol-4-carboxylate + 6 Ferricytochrome b5 + 4 H2O (R07509, EC 1.14.18.9). Catalysed by methylsterol monooxygenase: MSMO1 (102086288).
8) 4alpha-Methylzymosterol-4-carboxylate <=> 3-Keto-4-methylzymosterol. 4alpha-Methylzymosterol-4-carboxylate + NADP+ <=> 3-Keto-4-methylzymosterol + NADPH + H+ + CO2 (R07494, EC 1.1.1.170). Catalysed by sterol-4alpha-carboxylate 3-dehydrogenase (decarboxylating): NSDHL (102098029).
9) 3-Keto-4-methylzymosterol <=> 4alpha-Methylzymosterol. 3-Keto-4-methylzymosterol + NADPH + H+ <=> 4alpha-Methylzymosterol + NADP+ (R07495, EC 1.1.1.270). Catalysed by 17beta-estradiol 17-dehydrogenase / 3beta-hydroxysteroid 3-dehydrogenase: HSD17B7 (102097738).
10) 4alpha-Methylzymosterol <=> 4alpha-Carboxy-5alpha-cholesta-8,24-dien-3beta-ol. 4alpha-Methylzymosterol + 6 Ferrocytochrome b5 + 3 Oxygen + 6 H+ <=> 4alpha-Carboxy-5alpha-cholesta-8,24-dien-3beta-ol + 6 Ferricytochrome b5 + 4 H2O (R12403, EC 1.14.18.9). Catalysed by methylsterol monooxygenase: MSMO1.
11) 4alpha-Carboxy-5alpha-cholesta-8,24-dien-3beta-ol <=> Zymosterone. 4alpha-Carboxy-5alpha-cholesta-8,24-dien-3beta-ol + NADP+ <=> Zymosterone + NADPH + H+ + CO2 (R12404, EC 1.1.1.170). Catalysed by sterol-4alpha-carboxylate 3-dehydrogenase (decarboxylating): NSDHL.
12) Zymosterone <=> Zymosterol. Zymosterone + NADPH + H+ <=> Zymosterol + NADP+ (R12405, EC 1.1.1.270). Catalysed by 17beta-estradiol 17-dehydrogenase / 3beta-hydroxysteroid 3-dehydrogenase: HSD17B7.
13) Zymosterol <=> 5alpha-Cholest-8-en-3beta-ol. Zymosterol + NADPH + H+ <=> 5alpha-Cholest-8-en-3beta-ol + NADP+ (R07498, EC 1.3.1.72). Catalysed by Delta24-sterol reductase: DHCR24 (102090331).
14) 5alpha-Cholest-8-en-3beta-ol <=> Lathosterol. Reaction R03353. No gene is listed for this step.
15) Lathosterol <=> 7-Dehydrocholesterol. Lathosterol + 2 Ferrocytochrome b5 + Oxygen + 2 H+ <=> 7-Dehydrocholesterol + 2 Ferricytochrome b5 + 2 H2O (R07215, EC 1.14.19.20). Catalysed by Delta7-sterol 5-desaturase: SC5D (102095349).
16) 7-Dehydrocholesterol <=> Cholesterol. Cholesterol + NAD+ <=> 7-Dehydrocholesterol + NADH + H+ (R01451, EC 1.3.1.21). Catalysed by 7-dehydrocholesterol reductase: DHCR7 (102086618). Alternatively: Cholesterol + NADP+ <=> 7-Dehydrocholesterol + NADPH + H+ (R01456, EC 1.3.1.21). Catalysed by 7-dehydrocholesterol reductase: DHCR7.

The pathway described above: Metabolic pathways - Columba livia (rock pigeon)
KEGG pathway clv01100
